De Novo Triacylglycerol Biosynthesis TG(i-20:0/12:0/8:0) (SMP0163807, PW165476)

Organism: Bos taurus
Category: Metabolite Pathway / Metabolic
Propagated by homology from SMP0039878

Description
A triglyceride (TG, triacylglycerol, TAG, or triacylglyceride) is an ester derived from glycerol and three fatty acids. Triglycerides are the main constituents of body fat in humans and other animals, as well as vegetable fat. They are also present in the blood to enable the bidirectional transference of adipose fat and blood glucose from the liver, and are a major component of human skin oils. (Wikipedia) De novo biosynthesis of triglycerides is also known as the phosphatidic acid pathway, and it is mainly associated with the liver and adipose tissue. All membrane-localized enzymes are coloured dark green in the image. First, dihydroxyacetone phosphate (or glycerone phosphate) from glycolysis is used by the cytosolic enzyme glycerol-3-phosphate dehydrogenase [NAD(+)] to synthesize sn-glycerol 3-phosphate. Second, the mitochondrial outer membrane enzyme glycerol-3-phosphate acyltransferase esterifies an acyl-group to the sn-1 position of sn-glycerol 3-phosphate to form 1-acyl-sn-glycerol 3-phosphate (lysophosphatidic acid or LPA). The next three steps are localized to the endoplasmic reticulum membrane. The enzyme 1-acyl-sn-glycerol-3-phosphate acyltransferase converts LPA into phosphatidic acid (1,2-diacyl-sn-glycerol 3-phosphate) by esterifying an acyl-group to the sn-2 position of the glycerol backbone. Next, magnesium-dependent phosphatidate phosphatase catalyzes the conversion of phosphatidic acid into diacylglycerol. Last, the enzyme diacylglycerol O-acyltransferase synthesizes triacylglycerol from diacylglycerol and a fatty acyl-CoA.

Proteins
Glycerol-3-phosphate dehydrogenase [NAD(+)], cytoplasmic (GPD1, Q5EA88)

Metabolites
Coenzyme A; DG(i-20:0/12:0/0:0); Dihydroxyacetone phosphate; Glycerol 3-phosphate; Hydrogen Ion; Isoeicosanoyl-CoA; Lauroyl-CoA; LysoPA(i-20:0/0:0); NAD; NADH; Octanoyl-CoA; PA(i-20:0/12:0); Phosphate; TG(i-20:0/12:0/8:0); Water

Reactions among these elements
1. Dihydroxyacetone phosphate + NADH => Glycerol 3-phosphate + NAD; catalyst: Glycerol-3-phosphate dehydrogenase [NAD(+)], cytoplasmic (GPD1)
2. Isoeicosanoyl-CoA + Glycerol 3-phosphate => Coenzyme A + LysoPA(i-20:0/0:0); catalyst: Glycerol-3-phosphate acyltransferase (GNPAT)
3. LysoPA(i-20:0/0:0) + Lauroyl-CoA => Coenzyme A + PA(i-20:0/12:0); catalyst: 1-Acyl-sn-glycerol-3-phosphate acyltransferase (AGPAT1)
4. PA(i-20:0/12:0) + Water => DG(i-20:0/12:0/0:0) + Phosphate; catalyst: Phosphatidate phosphatase
5. DG(i-20:0/12:0/0:0) + Octanoyl-CoA => TG(i-20:0/12:0/8:0) + Coenzyme A; catalyst: Diacylglycerol O-acyltransferase

References
PMID 16305752, PMID 16276094, PMID 11860120, PMID 19393038, PMID 11827942, PMID 12077321